Pentose and glucuronate interconversions in an organism or community that the file does not name
Subsystem of S92_minglc_871_04-11-2021 (andreas-wagner-uzh/community-assembly-2022), a genome-scale metabolic model of an organism or community that the file does not name. It holds 3 reactions.
The model file names no subsystems; reactions are grouped by the subsystem or pathway that their identifiers have in BiGG, VMH, KEGG or MetaCyc, so a group may be only a fragment of its pathway.

- NADP + xyl-D ⇌ NADPH + H+ + D-Xylonolactone in the cytosol. D-xylose:NADP+ 1-oxidoreductase, no gene assigned.
- NAD + Ribitol 5-phosphate ⇌ NADH + H+ + ru5p-D in the cytosol. D-Ribitol-5-phosphate:NAD+ 2-oxidoreductase, no gene assigned.
- NAD + Gulonate ⇌ NADH + H+ + 3dhguln in the cytosol. L-Gulonate:NAD+ 3-oxidoreductase, no gene assigned.